A KEGG organism pathway
Organism: Rhodoferax sp. BAB1 (Prokaryotes > Bacteria > Betaproteobacteria > Rhodoferax)
Derived from the reference map by orthology, which does not show that the pathway is active here.
Only part of this genome's gene assignments is listed here.

## Interactions and regulation (reference wiring, genes placed by orthology)
- Key: -> activation, -| inhibition, => induced expression, =| repressed expression, --- binding, -+- dissociation, ..> indirect effect, -/- lost interaction, ... state change.
- cheD -> HTY51_02610 [mcp]/HTY51_12895 [mcp]
- HTY51_00060 [cheB] -> HTY51_02610 [mcp]/HTY51_12895 [mcp] (demethylation, inhibition)
- the complex of fliN + fliM + fliG ..> the complex of motA + motB
- D-Ribose -> HTY51_17465 [rbsB]

## Genes
- fliG (HTY51_18440): flagellar motor switch protein FliG [K02410]
- fliM (HTY51_18470): flagellar motor switch protein FliM [K02416]
- fliN (HTY51_18475): flagellar motor switch protein FliN [K02417]
- motA (HTY51_18340): chemotaxis protein MotA [K02556]
- motB (HTY51_18335): chemotaxis protein MotB [K02557]
- HTY51_02610: chemotaxis protein [K03406]
- HTY51_12895: cache domain-containing protein [K03406]
- cheD (HTY51_00055): chemotaxis protein CheD [K03411; EC 3.5.1.44]
- HTY51_00060: chemotaxis response regulator protein-glutamate methylesterase [K03412; EC 3.1.1.61, 3.5.1.44]
- HTY51_17465: sugar ABC transporter substrate-binding protein [K10439]

Name of this pathway: Bacterial chemotaxis - Rhodoferax sp. BAB1
KEGG pathway rhob02030
Class: Cellular Processes > Cell motility
